A KEGG organism pathway
Organism: Cereibacter sphaeroides ATCC 17029 (Prokaryotes > Bacteria > Alphaproteobacteria > Cereibacter)
The steps and any description are KEGG's general ones. This genome's genes are matched to them by orthology.

[Reactions]
- L-Formylkynurenine => L-Kynurenine. L-Formylkynurenine + H2O <=> Formate + L-Kynurenine (R01959, EC 3.5.1.9). Catalysed by arylformamidase: Rsph17029_2671.
- 3-Hydroxy-L-kynurenine => 3-Hydroxyanthranilate. 3-Hydroxy-L-kynurenine + H2O <=> 3-Hydroxyanthranilate + L-Alanine (R02668, EC 3.7.1.3). Catalysed by kynureninase: Rsph17029_1885.
- 3-Hydroxyanthranilate => Cinnavalininate. 2 3-Hydroxyanthranilate + 4 Oxygen <=> Cinnavalininate + 2 Superoxide + 2 Hydrogen peroxide + 2 H+ (R02670, EC 1.11.1.6). Catalysed by catalase: Rsph17029_1421, Rsph17029_1040.
- Indole-3-acetaldehyde => Indole-3-acetate. Indole-3-acetaldehyde + NAD+ + H2O <=> Indole-3-acetate + NADH + H+ (R02678, EC 1.2.1.3). Catalysed by aldehyde dehydrogenase (NAD+): Rsph17029_0157, Rsph17029_1032.
- (Indol-3-yl)acetamide => Indole-3-acetate. (Indol-3-yl)acetamide + H2O <=> Indole-3-acetate + Ammonia (R03096, EC 3.5.1.4). Catalysed by amidase: Rsph17029_3170, Rsph17029_1064.
- L-Formylkynurenine => Formylanthranilate. L-Formylkynurenine + H2O <=> Formylanthranilate + L-Alanine (R03936, EC 3.7.1.3). Catalysed by kynureninase: Rsph17029_1885.
- Formylanthranilate => Anthranilate. Formylanthranilate + H2O <=> Formate + Anthranilate (R00988, EC 3.5.1.9). Catalysed by arylformamidase: Rsph17029_2671.
- L-Kynurenine => Anthranilate. L-Kynurenine + H2O <=> Anthranilate + L-Alanine (R00987, EC 3.7.1.3). Catalysed by kynureninase: Rsph17029_1885.
- 2-Oxoadipate => Glutaryl-CoA. 2-Oxoadipate + CoA + NAD+ <=> Glutaryl-CoA + CO2 + NADH + H+ (R01933, EC 1.2.1.-). Catalysed by dihydrolipoyl dehydrogenase: Rsph17029_1614, Rsph17029_2622; 2-oxoglutarate dehydrogenase E2 component (dihydrolipoamide succinyltransferase): Rsph17029_2624.
- Glutaryl-CoA => Crotonoyl-CoA. Glutaryl-CoA + Electron-transferring flavoprotein <=> Crotonoyl-CoA + Reduced electron-transferring flavoprotein + CO2 (R02488, EC 1.3.8.6). Catalysed by glutaryl-CoA dehydrogenase: Rsph17029_2955.
- Crotonoyl-CoA => (S)-3-Hydroxybutanoyl-CoA. (S)-3-Hydroxybutanoyl-CoA <=> Crotonoyl-CoA + H2O (R03026, EC 4.2.1.17). Catalysed by 3-hydroxyacyl-CoA dehydrogenase / enoyl-CoA hydratase / 3-hydroxybutyryl-CoA epimerase: Rsph17029_0871.
- (S)-3-Hydroxybutanoyl-CoA => Acetoacetyl-CoA. (S)-3-Hydroxybutanoyl-CoA + NAD+ <=> Acetoacetyl-CoA + NADH + H+ (R01975, EC 1.1.1.35). Catalysed by 3-hydroxyacyl-CoA dehydrogenase / enoyl-CoA hydratase / 3-hydroxybutyryl-CoA epimerase: Rsph17029_0871.
- Acetoacetyl-CoA => Acetyl-CoA. 2 Acetyl-CoA <=> CoA + Acetoacetyl-CoA (R00238, EC 2.3.1.9). Catalysed by acetyl-CoA C-acetyltransferase: Rsph17029_2401, Rsph17029_3921, Rsph17029_0022, Rsph17029_0872.
- 5-Hydroxy-N-formylkynurenine => 5-Hydroxykynurenine. 5-Hydroxy-N-formylkynurenine + H2O <=> 5-Hydroxykynurenine + Formate (R04911, EC 3.5.1.9). Catalysed by arylformamidase: Rsph17029_2671.
- 5-Hydroxyindoleacetaldehyde => 5-Hydroxyindoleacetate. 5-Hydroxyindoleacetaldehyde + NAD+ + H2O <=> 5-Hydroxyindoleacetate + H+ + NADH (R04903, EC 1.2.1.3). Catalysed by aldehyde dehydrogenase (NAD+): Rsph17029_0157, Rsph17029_1032.

The pathway described above: Tryptophan metabolism - Cereibacter sphaeroides ATCC 17029
KEGG pathway rsh00380
Class: Metabolism > Amino acid metabolism
